A KEGG organism pathway
Organism: Xylella fastidiosa subsp. sandyi Ann-1 (Prokaryotes > Bacteria > other Gammaproteobacteria > Xylella)
Derived from the reference map by orthology, which does not show that the pathway is active here.

[Interactions and regulation (reference wiring, genes placed by orthology)]
  Key: -> activation, -| inhibition, => induced expression, =| repressed expression, --- binding, -+- dissociation, ..> indirect effect, -/- lost interaction, ... state change.
  Orthophosphate is linked to D934_00030 [phoR] (relation type not given)
  D934_00030 [phoR] -> D934_00035 [phoB] (phosphorylation)
  D934_00035 [phoB] => D934_11675 [ALP]
  Magnesium cation is linked to D934_07935 [phoQ] (relation type not given)
  D934_07935 [phoQ] -> D934_07930 [phoP] (phosphorylation)
  Polymyxin B is linked to D934_07935 [phoQ] (relation type not given)
  D934_02390 [tctE] -> D934_02385 [tctD] (phosphorylation)
  D934_07535 [glnB] -> D934_07565 [glnL]
  D934_07565 [glnL] -> glnG (phosphorylation)
  Nitrogen is linked to D934_07565 [glnL] (relation type not given)
  D934_13500 [pilS] -> the complex of D934_13495 [pilR] + D934_04700 [rpoN] (phosphorylation)
  the complex of D934_13495 [pilR] + D934_04700 [rpoN] => D934_07230 [pilA] group (D934_07230 [pilA], D934_07670 [pilA], D934_08890 [pilA], D934_12250 [pilA], D934_13470 [pilA], D934_13485 [pilA])
  the complex of D934_09725 [pilJ] + D934_09720 [chpA] + D934_09730 [pilI] -> D934_09735 [pilG]; D934_08210 [pilH] (phosphorylation)
  D934_09720 [chpA] -> D934_09715 [chpB] (phosphorylation)
  D934_09715 [chpB] -| D934_09725 [pilJ] (demethylation)
  D934_06885 [algZ] -> D934_06890 [algR] (phosphorylation)
  cis-11-Methyl-2-dodecenoic acid/12-Methyltetradecanoic acid is linked to D934_03145 [rpfC] (relation type not given)
  D934_03145 [rpfC] -+- D934_03150 [rpfF]
  D934_13650 [regB] -> D934_13655 [regA] (phosphorylation)
  D934_13655 [regA] => D934_05600 [CYTB]; D934_05595 [CYC1]

[Genes]
  D934_00030: histidine kinase [K07636; EC 2.7.13.3]
  D934_00035: PhoB family transcriptional regulator [K07657]
  D934_11675: alkaline phosphatase [K01077; EC 3.1.3.1]
  D934_12490: phosphate-binding protein [K02040]
  D934_07935: ATPase [K07637; EC 2.7.13.3]
  D934_07930: transcriptional regulator [K07660]
  D934_02185: heat-shock protein [K04771; EC 3.4.21.107]
  D934_05965: peptidase S1 [K04771; EC 3.4.21.107]
  D934_11110: membrane protein [K07799]
  D934_11115: acriflavine resistance protein B [K07788]
  D934_11120: acriflavin resistance protein [K07789]
  D934_02390: psensor histidine kinase [K07649; EC 2.7.13.3]
  D934_02385: transcriptional regulator [K07774]
  D934_04255: cytochrome oxidase assembly protein [K02259; EC 1.17.99.9]
  dnaA (D934_00915): chromosomal replication initiation protein [K02313]
  D934_06965: membrane protein [K14205; EC 2.3.2.3]
  D934_12840: Peptidase M15B and M15C, D,D-carboxypeptidase VanY/endolysin [K07260; EC 3.4.17.14]
  D934_06885: histidine kinase [K08082; EC 2.7.13.3]
  D934_06890: transcriptional regulator [K08083]
  D934_10900: ABC transporter ATP-binding protein [K09697; EC 7.2.2.4]
  D934_10895: sodium ABC transporter permease [K09696]
  sirA (D934_00105): response regulator [K07689]
  D934_01445: carbon storage regulator [K03563]
  D934_06870: beta-lactamase [K01467; EC 3.5.2.6]
  D934_01250: fimbrial protein [K07347]
  D934_07535: nitrogen regulatory protein P-II 1 [K04751]
  D934_07565: nitrogen regulation protein NR(II) [K07708; EC 2.7.13.3]
  glnG (D934_07560): nitrogen regulation protein NR(I) [K07712]
  D934_02420: C4-dicarboxylate ABC transporter [K11103]
  D934_13500: ATPase [K02668; EC 2.7.13.3]
  D934_13495: chemotaxis protein CheY [K02667]
  D934_04700: RNA polymerase sigma54 factor [K03092]
  D934_07230: ferrous iron transporter B [K02650]
  D934_07670: ferrous iron transporter B [K02650]
  D934_08890: ferrous iron transporter B [K02650]
  D934_12250: ferrous iron transporter B [K02650]
  D934_13470: fimbrial protein [K02650]
  D934_13485: fimbrial protein [K02650]
  D934_09725: pilus biogenesis protein [K02660]
  D934_09730: pilus biogenesis protein [K02659]
  D934_09720: chemotaxis protein [K06596]
  D934_09735: pilus response regulator PilG [K02657]
  D934_08210: chemotaxis protein CheY [K02658]
  D934_09715: glutamate methyltransferase [K06597]
  D934_09710: chemotaxis protein CheW [K06598]
  D934_03145: ATPase [K10715; EC 2.7.13.3]
  D934_10365: transcriptional regulator [K10914]
  D934_03150: enoyl-CoA hydratase [K13816]
  D934_13650: histidine kinase [K15011; EC 2.7.13.3]
  D934_13655: chemotaxis protein CheY [K15012]
  D934_05600: cytochrome B [K00412]
  D934_05595: cytochrome C [K00413]
  D934_00005: membrane protein [K12340]
  D934_11075: GumB protein [K01991]
  D934_10740: phosphotyrosine protein phosphatase [K25307; EC 3.1.3.48]
  D934_00505: cellulase [K01179; EC 3.2.1.4]
  D934_13100: endoglucanase [K01179; EC 3.2.1.4]

The pathway described above: Two-component system - Xylella fastidiosa subsp. sandyi Ann-1
KEGG pathway xfs02020
Class: Environmental Information Processing > Signal transduction
